Naphthalene degradation in Acinetobacter baumannii AB 2008 15 70
Subsystem of AGORA2 Acinetobacter baumannii AB 2008 15 70, a genome-scale metabolic model of Acinetobacter baumannii AB 2008 15 70, version 2.01. It holds 4 reactions and 2 genes.

1. salicylate,NADH:oxygen oxidoreductase (HSNOOX), EC 1.14.13.1
   4-Hydroxymethylsalicylate + 2 H+ + NADH + O2 -> 4-Hydroxymethylcatechol + CO2 + H2O + NAD+  (cytosol)
   Genes: B755_RS0103595
   MetaNetX MNXR74932

2. salicylate,NADH:oxygen oxidoreductase (MCREAOOX), EC 1.14.13.1
   2 H+ + m-Cresotic acid + NADH + O2 -> 4-Methylcatechol + CO2 + H2O + NAD+  (cytosol)
   Genes: B755_RS0103595
   MetaNetX MNXR60327

3. Acetyl-CoA:acetoacetyl-CoA transferase, alpha subunit (EC 2.8.3.8) (SNCOAT), EC 2.8.3.-
   Naphthyl-2-methyl-succinic acid + Succinyl-CoA <-> Naphthyl-2-methyl-succinyl-CoA + Succinate  (cytosol)
   Genes: B755_RS0119315 and unknown gene
   MetaNetX MNXR74912

4. salicylate,NADH:oxygen oxidoreductase (SNOOX), EC 1.14.13.1
   3-Methylsalicylate + 2 H+ + NADH + O2 -> 3-Methylcatechol + CO2 + H2O + NAD+  (cytosol)
   Genes: B755_RS0103595
   MetaNetX MNXR60320

Genes: B755_RS0103595, B755_RS0119315